One subsystem of AGORA2 Acinetobacter baumannii AB1H8, a genome-scale metabolic model of Acinetobacter baumannii AB1H8, version 2.01: 13 reactions and 12 genes.

1. 3,4-Dihydroxy-2-butanone-4-phosphate synthase, EC 4.1.99.12
   D-ribulose 5-phosphate(2-) → 3,4-dihydroxy-2-butanone 4-phosphate + Formate + proton  (cytosol)
   Genes: 1222031.3."2303_6.peg or 1222031.3.2460_6".peg
   MetaNetX MNXR26412

2. riboflavin synthase, EC 2.5.1.9
   4-(1-D-Ribitylamino)-5-aminouracil + 3,4-dihydroxy-2-butanone 4-phosphate → 6,7-Dimethyl-8-(1-D-ribityl)lumazine + 2 Water + hydrogenphosphate  (cytosol)
   Genes: 1222031.3.2459_8.peg
   MetaNetX MNXR82301

3. riboflavin synthase, EC 2.5.1.9
   2 6,7-Dimethyl-8-(1-D-ribityl)lumazine → 4-(1-D-Ribitylamino)-5-aminouracil + Riboflavin  (cytosol)
   Genes: 1222031.3.2153_10.peg
   MetaNetX MNXR84099

4. Riboflavin Kinase, EC 2.7.1.26
   ATP + Riboflavin → ADP + FMN + proton  (cytosol)
   Genes: 1222031.3.3237_17_19.peg
   KEGG R00549; MetaNetX MNXR103429

5. FMN Adenylyltransferase, EC 2.7.7.2
   ATP + FMN + proton → Flavin adenine dinucleotide oxidized + Diphosphate  (cytosol)
   Genes: 1222031.3.3237_17_19.peg
   Rhea 17240; KEGG R00161; MetaNetX MNXR95501

6. FMN reductase, EC 1.5.1.29
   FMN + proton + Nicotinamide adenine dinucleotide - reduced → Reduced FMN + Nicotinamide adenine dinucleotide  (cytosol)
   Genes: B820_RS0107645
   MetaNetX MNXR69003

7. diaminohydroxyphosphoribosylaminopryrimidine deaminase (25drapp), EC 3.5.4.26
   2,5-Diamino-6-(ribosylamino)-4-(3H)-pyrimidinone 5-phosphate + Water + proton → 5-Amino-6-(5-phosphoribosylamino)uracil + Ammonium  (cytosol)
   Genes: 1222031.3.2151_2_5.peg

8. 5-amino-6-(5-phosphoribosylamino)uracil reductase, EC 1.1.1.193
   5-Amino-6-(5-phosphoribosylamino)uracil + proton + Nicotinamide adenine dinucleotide phosphate - reduced → 5-Amino-6-(5-phosphoribitylamino)uracil + Nicotinamide adenine dinucleotide phosphate  (cytosol)
   Genes: 1222031.3.2151_2_5.peg
   MetaNetX MNXR745

9. pyrimidine phosphatase, EC 3.1.3.-
   5-Amino-6-(5-phosphoribitylamino)uracil + Water → 4-(1-D-Ribitylamino)-5-aminouracil + hydrogenphosphate  (cytosol)
   MetaNetX MNXR4352

10. GTP cyclohydrolase II, EC 3.5.4.25
   GTP + 3 Water → 2,5-Diamino-6-hydroxy-4-(5-phosphoribosylamino)-pyrimidine + Formate + 2 proton + Diphosphate  (cytosol)
   Genes: 1222031.3."2008.peg or 1222031.3.2460_6".peg
   MetaNetX MNXR2835

11. diaminohydroxyphosphoribosylaminopyrimidine deaminase, EC 3.5.4.26
   2,5-Diamino-6-hydroxy-4-(5-phosphoribosylamino)-pyrimidine + Water + proton → 5-Amino-6-(5-phosphoribosylamino)uracil + Ammonium  (cytosol)
   Genes: B820_RS0110855 and B820_RS0110855
   MetaNetX MNXR82287

12. GTP diphosphokinase, EC 2.7.6.5
   ATP + GTP → AMP + Guanosine 3-diphosphate 5-triphosphate + proton  (cytosol)
   Genes: B820_RS0106490 or B820_RS0117285
   MetaNetX MNXR69192

13. 5-Nucleotidase (dTMP), EC 3.1.3.35, 3.1.3.5, 3.1.3.89
   Water + NMN → hydrogenphosphate + N-Ribosylnicotinamide  (cytosol)
   Genes: B820_RS0116995
   MetaNetX MNXR15016

Genes: 1222031.3.2151_2_5.peg, 1222031.3."2303_6.peg, 1222031.3.2460_6".peg, B820_RS0110855, 1222031.3.3237_17_19.peg, B820_RS0107645, 1222031.3."2008.peg, B820_RS0106490, B820_RS0117285, B820_RS0116995, 1222031.3.2459_8.peg, 1222031.3.2153_10.peg

Subsystem: Vitamin B2 metabolism